One subsystem of AGORA2 Staphylococcus aureus M0510, a genome-scale metabolic model of Staphylococcus aureus M0510, version 2.01: 8 reactions and 8 genes.

1. 4-hydroxy-tetrahydrodipicolinate synthase
   L-Aspartate 4-semialdehyde + Pyruvate <=> 4-hydroxy-tetrahydrodipicolinate + H2O + H+  (cytosol)
   Genes: 1158533.3.906.peg

2. 4-hydroxy-tetrahydrodipicolinate reductase
   4-hydroxy-tetrahydrodipicolinate + H+ + NADH <=> H2O + NAD+ + 2,3,4,5-Tetrahydrodipicolinate  (cytosol)
   Genes: 1158533.3.907.peg

3. L,L-diaminopimelate aminotransferase (irreversible)
   L-glutamate + H2O + H+ + 2,3,4,5-Tetrahydrodipicolinate => LL-2,6-Diaminoheptanedioate + 2-Oxoglutarate  (cytosol)
   Genes: 1158533.3.908.peg

4. diaminopimelate epimerase, EC 5.1.1.7
   LL-2,6-Diaminoheptanedioate <=> meso-2,6-Diaminoheptanedioate  (cytosol)
   Genes: UIE_RS08720

5. diaminopimelate decarboxylase, EC 4.1.1.20
   meso-2,6-Diaminoheptanedioate + H+ => CO2 + L-lysine  (cytosol)
   Genes: 1158533.3.1255_21.peg

6. lysine decarboxylase, EC 4.1.1.18
   H+ + L-lysine => 1,5-Diaminopentane + CO2  (cytosol)
   Genes: UIE_RS17725

7. Acetyl-L,L-diaminopimelate aminotransferase, EC 2.6.1.-
   2-Oxoglutarate + N6-Acetyl-LL-2,6-diaminoheptanedioate <=> N Acetyl L 2 amino 6 oxopimelate + L-glutamate  (cytosol)
   Genes: 1158533.3.909.peg

8. N-acetyl-L,L-diaminopimelate deacetylase irreversible
   H2O + N6-Acetyl-LL-2,6-diaminoheptanedioate => LL-2,6-Diaminoheptanedioate + Acetate  (cytosol)
   Genes: 1158533.3.910_18.peg

Subsystem: Lysine metabolism